One subsystem of AGORA2 Bacillus cereus Rock3 42, a genome-scale metabolic model of Bacillus cereus Rock3 42, version 2.01: 3 reactions and 8 genes.

1. geranyl-diphosphate diphosphate-lyase [(3R)-linalool-forming]
   Geranyl diphosphate + H2O <-> (3R)-Linalool + Diphosphate  (cytosol)
   Genes: WP_000684755.1 or BCERE0021_RS07440

2. geranial:NAD+ oxidoreductase
   H2O + NAD+ + trans-Citral <-> Geranic acid + 2 H+ + NADH  (cytosol)
   Genes: BCERE0021_RS11380 or WP_000414849.1 or WP_001290628.1 or BCERE0021_RS18210

3. 3-hydroxy-5-methylhex-4-enoyl-CoA:NAD+ oxidoreductase
   3-Hydroxy-5-methylhex-4-enoyl-CoA + NAD+ <-> 5-Methyl-3-oxo-4-hexenoyl-CoA + H+ + NADH  (cytosol)
   Genes: WP_000486380.1 or BCERE0021_RS24250

Subsystem: Geraniol degradation